# Biosynthesis of nucleotide sugars - Aphidius gifuensis
KEGG pathway agif01250
Organism: Aphidius gifuensis (Eukaryotes > Animals > Insects > Hymenoptera)
Projected from a reference pathway through KEGG orthologs, so not all of it need apply to this organism.
Class: Pathway map

UDP-GlcNAc biosynthesis, eukaryotes, Fru-6P => UDP-GlcNAc (module M00892, complete in this genome)
(1) D-Fructose 6-phosphate => D-Glucosamine 6-phosphate. L-Glutamine + D-Fructose 6-phosphate <=> L-Glutamate + D-Glucosamine 6-phosphate (R00768, EC 2.6.1.16). Catalysed by glutamine---fructose-6-phosphate transaminase (isomerizing): 122854470.
(2) D-Glucosamine 6-phosphate => N-Acetyl-D-glucosamine 6-phosphate. Acetyl-CoA + D-Glucosamine 6-phosphate <=> CoA + N-Acetyl-D-glucosamine 6-phosphate (R02058, EC 2.3.1.4). Catalysed by glucosamine-phosphate N-acetyltransferase: Gnpnat (122854904).
(3) N-Acetyl-D-glucosamine 6-phosphate <=> N-Acetyl-alpha-D-glucosamine 1-phosphate (R08193, EC 5.4.2.3). Catalysed by phosphoacetylglucosamine mutase: nst (122854773).
(4) N-Acetyl-alpha-D-glucosamine 1-phosphate => UDP-N-acetyl-alpha-D-glucosamine. UTP + N-Acetyl-alpha-D-glucosamine 1-phosphate <=> Diphosphate + UDP-N-acetyl-alpha-D-glucosamine (R00416, EC 2.7.7.23). Catalysed by UDP-N-acetylglucosamine/UDP-N-acetylgalactosamine diphosphorylase: mmy (122854825).

UDP-Glc biosynthesis, Glc => UDP-Glc (module M00549, complete in this genome)
(1) alpha-D-Glucose => alpha-D-Glucose 6-phosphate. ATP + alpha-D-Glucose <=> ADP + alpha-D-Glucose 6-phosphate (R01786, EC 2.7.1.1). Catalysed by hexokinase: 122854463, Hex-A (122860981).
(2) alpha-D-Glucose 6-phosphate => D-Glucose 1-phosphate. D-Glucose 1-phosphate <=> alpha-D-Glucose 6-phosphate (R00959, EC 5.4.2.2). Catalysed by phosphoglucomutase: Pgm1 (122849174); phosphoglucomutase / phosphopentomutase: Pgm2a (122857910).
(3) D-Glucose 1-phosphate => UDP-glucose. UTP + D-Glucose 1-phosphate <=> Diphosphate + UDP-glucose (R00289, EC 2.7.7.9). Catalysed by UTP--glucose-1-phosphate uridylyltransferase: UGP (122859413).

GDP-Man biosynthesis, Man => GDP-Man (module M01015, complete in this genome)
(1) D-Mannose => D-Mannose 6-phosphate. ATP + D-Mannose <=> ADP + D-Mannose 6-phosphate (R01326, EC 2.7.1.1). Catalysed by hexokinase: 122854463, Hex-A.
(2) D-Mannose 6-phosphate <=> D-Mannose 1-phosphate (R01818, EC 5.4.2.8). Catalysed by phosphomannomutase: Pmm2 (122857704).
(3) D-Mannose 1-phosphate => GDP-mannose. GTP + D-Mannose 1-phosphate <=> Diphosphate + GDP-mannose (R00885, EC 2.7.7.13). Catalysed by mannose-1-phosphate guanylyltransferase: Gmppa (122851577), Gmppb (122854291).

UDP-Gal biosynthesis, Gal => UDP-Gal (module M00554, complete in this genome)
(1) alpha-D-Galactose => alpha-D-Galactose 1-phosphate. ATP + alpha-D-Galactose <=> ADP + alpha-D-Galactose 1-phosphate (R01092, EC 2.7.1.6). Catalysed by galactokinase: 122857790.
(2) alpha-D-Galactose 1-phosphate => UDP-alpha-D-galactose. UDP-glucose + alpha-D-Galactose 1-phosphate <=> D-Glucose 1-phosphate + UDP-alpha-D-galactose (R00955, EC 2.7.7.12). Catalysed by UDPglucose--hexose-1-phosphate uridylyltransferase: Galt (122858139).

GDP-L-Fuc biosynthesis, GDP-Man => GDP-L-Fuc (module M01016, complete in this genome)
(1) GDP-mannose => GDP-4-dehydro-6-deoxy-D-mannose. GDP-mannose <=> GDP-4-dehydro-6-deoxy-D-mannose + H2O (R00888, EC 4.2.1.47). Catalysed by GDPmannose 4,6-dehydratase: Gmd (122856854).
(2) GDP-4-dehydro-6-deoxy-D-mannose => GDP-L-fucose. GDP-L-fucose + NADP+ <=> GDP-4-dehydro-6-deoxy-D-mannose + NADPH + H+ (R05692, EC 1.1.1.271). Catalysed by GDP-L-fucose synthase: Gmer (122858546).

UDP-Xyl/L-Ara biosynthesis, UDP-Glc => UDP-Xyl => UDP-L-Ala (module M00997, partly present)
(1) UDP-glucose => UDP-glucuronate. UDP-glucose + H2O + 2 NAD+ <=> UDP-glucuronate + 2 NADH + 2 H+ (R00286, EC 1.1.1.22). Catalysed by UDPglucose 6-dehydrogenase: sgl (122860338).
(2) UDP-glucuronate => UDP-D-xylose. UDP-glucuronate <=> UDP-D-xylose + CO2 (R01384, EC 4.1.1.35). Catalysed by UDP-glucuronate decarboxylase: Uxs (122860718).
(3) UDP-D-xylose <=> UDP-L-arabinose. Reaction R01473. No gene is listed for this step.

Further reactions
N-Acetylneuraminate 9-phosphate => N-Acetylneuraminate. N-Acetylneuraminate 9-phosphate + H2O <=> N-Acetylneuraminate + Orthophosphate (R01805, EC 3.1.3.29). Catalysed by N-acylneuraminate-9-phosphatase: 122855777.
D-Fructose 6-phosphate <=> D-Mannose 6-phosphate. D-Mannose 6-phosphate <=> D-Fructose 6-phosphate (R00772, EC 5.3.1.8). Catalysed by mannose-6-phosphate isomerase: 122847537, 122847538.
N-Acetyl-alpha-D-galactosamine 1-phosphate => UDP-N-acetyl-D-galactosamine. UTP + N-Acetyl-alpha-D-galactosamine 1-phosphate <=> Diphosphate + UDP-N-acetyl-D-galactosamine (R10183, EC 2.7.7.83). Catalysed by UDP-N-acetylglucosamine/UDP-N-acetylgalactosamine diphosphorylase: mmy.
myo-Inositol => D-Glucuronate. myo-Inositol + Oxygen <=> D-Glucuronate + H2O (R01184, EC 1.13.99.1). Catalysed by inositol oxygenase: Miox (122848438).
N-Acetyl-D-glucosamine => N-Acetyl-D-glucosamine 6-phosphate. ATP + N-Acetyl-D-glucosamine <=> ADP + N-Acetyl-D-glucosamine 6-phosphate (R01201, EC 2.7.1.59). Catalysed by N-acetylglucosamine kinase: Nagk (122851311).
UDP-glucose <=> UDP-alpha-D-galactose (R00291, EC 5.1.3.2). Catalysed by UDP-glucose 4-epimerase: Gale (122848316).
alpha-D-Glucose 6-phosphate <=> D-Fructose 6-phosphate (R13199, EC 5.3.1.9). Catalysed by glucose-6-phosphate isomerase: Pgi (122858321).
D-Fructose => D-Fructose 6-phosphate. ATP + D-Fructose <=> ADP + D-Fructose 6-phosphate (R00760, EC 2.7.1.1). Catalysed by hexokinase: 122854463, Hex-A.
D-Glucosamine => D-Glucosamine 6-phosphate. ATP + D-Glucosamine <=> ADP + D-Glucosamine 6-phosphate (R01961, EC 2.7.1.1). Catalysed by hexokinase: 122854463, Hex-A.
N-Acetyl-D-galactosamine => N-Acetyl-alpha-D-galactosamine 1-phosphate. N-Acetyl-D-galactosamine + ATP <=> N-Acetyl-alpha-D-galactosamine 1-phosphate + ADP (R08967, EC 2.7.1.157). Catalysed by N-acetylgalactosamine kinase: Galk (122856815).

Modules complete in this genome
UDP-Glc biosynthesis, Glc => UDP-Glc (M00549)
UDP-Gal biosynthesis, Gal => UDP-Gal (M00554)
UDP-GlcNAc biosynthesis, eukaryotes, Fru-6P => UDP-GlcNAc (M00892)
GDP-L-Fuc biosynthesis, GDP-Man => GDP-L-Fuc (M01016)
UDP-GlcNAc biosynthesis, GlcNAc => UDP-GlcNAc (M01003)
GDP-Man biosynthesis, Man => GDP-Man (M01015)
GDP-Man biosynthesis, Fru-6P => GDP-Man (M01000)
